BtaSBML2964 (kaist-sbml/BtaSBML2964): Heparan sulfate degradation
Organism: Homo sapiens
30 reactions and 13 genes.

1. MAR07225, EC 3.2.1.166
   H2O + heparan sulfate proteoglycan => [protein]-L-serine + heparan sulfate, free chain  (lysosome)
   Genes: HPSE2 and HPSE

2. MAR07226, EC 3.1.6.14
   H2O + heparan sulfate, free chain => H+ + heparan sulfate, degradation product 1 + sulfate  (lysosome)
   Genes: GNS

3. MAR07227, EC 3.10.1.1
   H2O + heparan sulfate, degradation product 1 => H+ + heparan sulfate, degradation product 2 + sulfate  (lysosome)
   Genes: SGSH

4. MAR07228, EC 2.3.1.78
   acetyl-CoA [cytosol] + heparan sulfate, degradation product 2 [lysosome] => CoA [cytosol] + H+ [lysosome] + heparan sulfate, degradation product 3 [lysosome]
   Genes: HGSNAT

5. MAR07229, EC 3.2.1.50
   H2O + heparan sulfate, degradation product 3 => heparan sulfate, degradation product 4 + N-acetylglucosamine  (lysosome)
   Genes: NAGLU

6. MAR07230, EC 3.2.1.76
   H2O + heparan sulfate, degradation product 4 => heparan sulfate, degradation product 5 + L-iduronic acid  (lysosome)
   Genes: IDUA

7. MAR07231, EC 3.1.6.14
   H2O + heparan sulfate, degradation product 5 => H+ + heparan sulfate, degradation product 6 + sulfate  (lysosome)
   Genes: GNS

8. MAR07232, EC 3.10.1.1
   H2O + heparan sulfate, degradation product 6 => H+ + heparan sulfate, degradation product 7 + sulfate  (lysosome)
   Genes: SGSH

9. MAR07233, EC 2.3.1.78
   acetyl-CoA [cytosol] + heparan sulfate, degradation product 7 [lysosome] => CoA [cytosol] + H+ [lysosome] + heparan sulfate, degradation product 8 [lysosome]
   Genes: HGSNAT

10. MAR07234, EC 3.2.1.50
   H2O + heparan sulfate, degradation product 8 => heparan sulfate, degradation product 9 + N-acetylglucosamine  (lysosome)
   Genes: NAGLU

11. MAR07235, EC 3.2.1.31
   H2O + heparan sulfate, degradation product 9 => glucuronate + heparan sulfate, degradation product 10  (lysosome)
   Genes: GUSB or KL

12. MAR07236
   H2O + heparan sulfate, degradation product 10 => H+ + heparan sulfate, degradation product 11 + sulfate  (lysosome)

13. MAR07237, EC 3.1.6.14
   H2O + heparan sulfate, degradation product 11 => H+ + heparan sulfate, degradation product 12 + sulfate  (lysosome)
   Genes: GNS

14. MAR07238, EC 3.10.1.1
   H2O + heparan sulfate, degradation product 12 => H+ + heparan sulfate, degradation product 13 + sulfate  (lysosome)
   Genes: SGSH

15. MAR07239, EC 2.3.1.78
   acetyl-CoA [cytosol] + heparan sulfate, degradation product 13 [lysosome] => CoA [cytosol] + H+ [lysosome] + heparan sulfate, degradation product 14 [lysosome]
   Genes: HGSNAT

16. MAR07240, EC 3.2.1.50
   H2O + heparan sulfate, degradation product 14 => heparan sulfate, degradation product 15 + N-acetylglucosamine  (lysosome)
   Genes: NAGLU

17. MAR07241, EC 3.1.6.13
   H2O + heparan sulfate, degradation product 15 => H+ + heparan sulfate, degradation product 16 + sulfate  (lysosome)
   Genes: IDS

18. MAR07242, EC 3.2.1.76
   H2O + heparan sulfate, degradation product 16 => heparan sulfate, degradation product 17 + L-iduronic acid  (lysosome)
   Genes: IDUA

19. MAR07243
   H2O + heparan sulfate, degradation product 17 => H+ + heparan sulfate, degradation product 18 + sulfate  (lysosome)

20. MAR07244, EC 3.10.1.1
   H2O + heparan sulfate, degradation product 18 => H+ + heparan sulfate, degradation product 19 + sulfate  (lysosome)
   Genes: SGSH

21. MAR07245, EC 2.3.1.78
   acetyl-CoA [cytosol] + heparan sulfate, degradation product 19 [lysosome] => CoA [cytosol] + H+ [lysosome] + heparan sulfate, degradation product 20 [lysosome]
   Genes: HGSNAT

22. MAR07246, EC 3.2.1.50
   H2O + heparan sulfate, degradation product 20 => heparan sulfate, degradation product 21 + N-acetylglucosamine  (lysosome)
   Genes: NAGLU

23. MAR07247, EC 3.1.6.13
   H2O + heparan sulfate, degradation product 21 => H+ + heparan sulfate, degradation product 22 + sulfate  (lysosome)
   Genes: IDS

24. MAR07248, EC 3.2.1.76
   H2O + heparan sulfate, degradation product 22 => heparan sulfate, degradation product 23 + L-iduronic acid  (lysosome)
   Genes: IDUA

25. MAR07249
   H2O + heparan sulfate, degradation product 23 => H+ + heparan sulfate, degradation product 24 + sulfate  (lysosome)

26. MAR07250, EC 3.2.1.50
   H2O + heparan sulfate, degradation product 24 => heparan sulfate, degradation product 25 + N-acetylglucosamine  (lysosome)
   Genes: NAGLU

27. MAR07251
   3 H2O + heparan sulfate, degradation product 25 => D-xylose + 2 galactose + glucuronate  (lysosome)

28. MAR07571, EC 3.2.1.31
   H2O + hyaluronate => glucuronate + hyaluronan degradation product 1  (lysosome)
   Genes: GUSB or KL

29. MAR07572, EC 3.2.1.52
   H2O + hyaluronan degradation product 1 => hyaluronan biosynthesis, precursor 1 + N-acetylglucosamine  (lysosome)
   Genes: (HEXA and HEXB) or HEXD

30. MAR07573
   2 H2O + hyaluronan biosynthesis, precursor 1 => glucuronate + N-acetylglucosamine  (lysosome)
   Genes: GUSB